Reactions with no subsystem in Bacillus anthracis str. Ames (part 16 of 22)
Subsystem of Bacillus anthracis str. Ames SEED model (ModelSEED/ProjectNotebooks), a genome-scale metabolic model of Bacillus anthracis str. Ames. It holds 712 reactions and 584 genes.

(continued) peg.11 and peg.110 and peg.111 and peg.112 and peg.113 and peg.114 and peg.115 and peg.116 and peg.117 and peg.118 and peg.119 and peg.120 and peg.121 and peg.122 and peg.123 and peg.124 and peg.125 and peg.130 and peg.131 and peg.132 and peg.134 and peg.138 and peg.139 and peg.1996 and peg.295 and peg.296 and peg.297 and peg.3120 and peg.33 and peg.3617 and peg.3636 and peg.3648 and peg.3652 and peg.3666 and peg.3674 and peg.368 and peg.3702 and peg.3730 and peg.4185 and peg.4198 and peg.4263 and peg.4277 and peg.4278 and peg.4316 and peg.4318 and peg.4331 and peg.4433 and peg.4434 and peg.4435 and peg.4448 and peg.4449 and peg.4451 and peg.4534 and peg.4613 and peg.4918 and peg.5159 and peg.5292 and peg.5295 and peg.5297 and peg.5311 and peg.59 and peg.73 and peg.83 and peg.85 and peg.90 and peg.94 and peg.95 and peg.96) or (peg.101 and peg.102 and peg.105 and peg.106 and peg.107 and peg.108 and peg.109 and peg.11 and peg.110 and peg.111 and peg.112 and peg.113 and peg.114 and peg.115 and peg.116 and peg.117 and peg.118 and peg.119 and peg.120 and peg.121 and peg.122 and peg.123 and peg.124 and peg.125 and peg.130 and peg.131 and peg.132 and peg.134 and peg.138 and peg.139 and peg.2002 and peg.2006 and peg.2195 and peg.295 and peg.296 and peg.297 and peg.3120 and peg.33 and peg.3617 and peg.3628 and peg.3636 and peg.3648 and peg.3652 and peg.3666 and peg.3674 and peg.3730 and peg.4143 and peg.4185 and peg.4198 and peg.4263 and peg.4316 and peg.4318 and peg.4331 and peg.4433 and peg.4434 and peg.4435 and peg.4534 and peg.4537 and peg.4613 and peg.5159 and peg.5191 and peg.5292 and peg.5295 and peg.5297 and peg.5311 and peg.59 and peg.73 and peg.83 and peg.85 and peg.94 and peg.95 and peg.96) or (peg.101 and peg.102 and peg.105 and peg.106 and peg.107 and peg.108 and peg.109 and peg.11 and peg.110 and peg.111 and peg.112 and peg.113 and peg.114 and peg.115 and peg.116 and peg.117 and peg.118 and peg.119 and peg.120 and peg.121 and peg.122 and peg.123 and peg.124 and peg.125 and peg.130 and peg.131 and peg.132 and peg.134 and peg.138 and peg.139 and peg.2002 and peg.2006 and peg.2195 and peg.295 and peg.296 and peg.297 and peg.3120 and peg.33 and peg.3617 and peg.3628 and peg.3636 and peg.3648 and peg.3652 and peg.3666 and peg.3674 and peg.3730 and peg.4143 and peg.4185 and peg.4198 and peg.4263 and peg.4316 and peg.4318 and peg.4331 and peg.4433 and peg.4434 and peg.4435 and peg.4534 and peg.4613 and peg.4918 and peg.5159 and peg.5191 and peg.5292 and peg.5295 and peg.5297 and peg.5311 and peg.59 and peg.73 and peg.83 and peg.85 and peg.94 and peg.95 and peg.96) or (peg.101 and peg.102 and peg.105 and peg.106 and peg.107 and peg.108 and peg.109 and peg.11 and peg.110 and peg.111 and peg.112 and peg.113 and peg.114 and peg.115 and peg.116 and peg.117 and peg.118 and peg.119 and peg.120 and peg.121 and peg.122 and peg.123 and peg.124 and peg.125 and peg.130 and peg.131 and peg.132 and peg.134 and peg.138 and peg.139 and peg.2002 and peg.2006 and peg.2195 and peg.295 and peg.296 and peg.297 and peg.3120 and peg.33 and peg.3617 and peg.3628 and peg.3636 and peg.3648 and peg.3652 and peg.3666 and peg.3674 and peg.3730 and peg.4185 and peg.4198 and peg.4220 and peg.4263 and peg.4316 and peg.4318 and peg.4331 and peg.4433 and peg.4434 and peg.4435 and peg.4534 and peg.4537 and peg.4613 and peg.5159 and peg.5191 and peg.5292 and peg.5295 and peg.5297 and peg.5311 and peg.59 and peg.73 and peg.83 and peg.85 and peg.94 and peg.95 and peg.96) or (peg.101 and peg.102 and peg.105 and peg.106 and peg.107 and peg.108 and peg.109 and peg.11 and peg.110 and peg.111 and peg.112 and peg.113 and peg.114 and peg.115 and peg.116 and peg.117 and peg.118 and peg.119 and peg.120 and peg.121 and peg.122 and peg.123 and peg.124 and peg.125 and peg.130 and peg.131 and peg.132 and peg.134 and peg.138 and peg.139 and peg.2002 and peg.2006 and peg.2195 and peg.295 and peg.296 and peg.297 and peg.3120 and peg.33 and peg.3617 and peg.3628 and peg.3636 and peg.3648 and peg.3652 and peg.3666 and peg.3674 and peg.3730 and peg.4185 and peg.4198 and peg.4220 and peg.4263 and peg.4316 and peg.4318 and peg.4331 and peg.4433 and peg.4434 and peg.4435 and peg.4534 and peg.4613 and peg.4918 and peg.5159 and peg.5191 and peg.5292 and peg.5295 and peg.5297 and peg.5311 and peg.59 and peg.73 and peg.83 and peg.85 and peg.94 and peg.95 and peg.96) or (peg.101 and peg.102 and peg.105 and peg.106 and peg.107 and peg.108 and peg.109 and peg.11 and peg.110 and peg.111 and peg.112 and peg.113 and peg.114 and peg.115 and peg.116 and peg.117 and peg.118 and peg.119 and peg.120 and peg.121 and peg.122 and peg.123 and peg.124 and peg.125 and peg.130 and peg.131 and peg.132 and peg.134 and peg.138 and peg.139 and peg.2002 and peg.2006 and peg.2195 and peg.295 and peg.296 and peg.297 and peg.3120 and peg.33 and peg.3617 and peg.3628 and peg.3636 and peg.3648 and peg.3652 and peg.3666 and peg.3674 and peg.3730 and peg.4185 and peg.4198 and peg.4263 and peg.4316 and peg.4318 and peg.4331 and peg.4433 and peg.4434 and peg.4435 and peg.4534 and peg.4537 and peg.4613 and peg.5159 and peg.5191 and peg.5292 and peg.5295 and peg.5297 and peg.5311 and peg.59 and peg.73 and peg.83 and peg.85 and peg.90 and peg.94 and peg.95 and peg.96) or (peg.101 and peg.102 and peg.105 and peg.106 and peg.107 and peg.108 and peg.109 and peg.11 and peg.110 and peg.111 and peg.112 and peg.113 and peg.114 and peg.115 and peg.116 and peg.117 and peg.118 and peg.119 and peg.120 and peg.121 and peg.122 and peg.123 and peg.124 and peg.125 and peg.130 and peg.131 and peg.132 and peg.134 and peg.138 and peg.139 and peg.2002 and peg.2006 and peg.2195 and peg.295 and peg.296 and peg.297 and peg.3120 and peg.33 and peg.3617 and peg.3628 and peg.3636 and peg.3648 and peg.3652 and peg.3666 and peg.3674 and peg.3730 and peg.4185 and peg.4198 and peg.4263 and peg.4316 and peg.4318 and peg.4331 and peg.4433 and peg.4434 and peg.4435 and peg.4534 and peg.4613 and peg.4918 and peg.5159 and peg.5191 and peg.5292 and peg.5295 and peg.5297 and peg.5311 and peg.59 and peg.73 and peg.83 and peg.85 and peg.90 and peg.94 and peg.95 and peg.96) or (peg.101 and peg.102 and peg.105 and peg.106 and peg.107 and peg.108 and peg.109 and peg.11 and peg.110 and peg.111 and peg.112 and peg.113 and peg.114 and peg.115 and peg.116 and peg.117 and peg.118 and peg.119 and peg.120 and peg.121 and peg.122 and peg.123 and peg.124 and peg.125 and peg.130 and peg.131 and peg.132 and peg.134 and peg.138 and peg.139 and peg.2002 and peg.2006 and peg.2195 and peg.295 and peg.296 and peg.297 and peg.3120 and peg.33 and peg.3617 and peg.3636 and peg.3648 and peg.3652 and peg.3666 and peg.3674 and peg.368 and peg.3730 and peg.4143 and peg.4185 and peg.4198 and peg.4263 and peg.4316 and peg.4318 and peg.4331 and peg.4433 and peg.4434 and peg.4435 and peg.4534 and peg.4537 and peg.4613 and peg.5159 and peg.5191 and peg.5292 and peg.5295 and peg.5297 and peg.5311 and peg.59 and peg.73 and peg.83 and peg.85 and peg.94 and peg.95 and peg.96) or (peg.101 and peg.102 and peg.105 and peg.106 and peg.107 and peg.108 and peg.109 and peg.11 and peg.110 and peg.111 and peg.112 and peg.113 and peg.114 and peg.115 and peg.116 and peg.117 and peg.118 and peg.119 and peg.120 and peg.121 and peg.122 and peg.123 and peg.124 and peg.125 and peg.130 and peg.131 and peg.132 and peg.134 and peg.138 and peg.139 and peg.2002 and peg.2006 and peg.2195 and peg.295 and peg.296 and peg.297 and peg.3120 and peg.33 and peg.3617 and peg.3636 and peg.3648 and peg.3652 and peg.3666 and peg.3674 and peg.368 and peg.3730 and peg.4143 and peg.4185 and peg.4198 and peg.4263 and peg.4316 and peg.4318 and peg.4331 and peg.4433 and peg.4434 and peg.4435 and peg.4534 and peg.4613 and peg.4918 and peg.5159 and peg.5191 and peg.5292 and peg.5295 and peg.5297 and peg.5311 and peg.59 and peg.73 and peg.83 and peg.85 and peg.94 and peg.95 and peg.96) or (peg.101 and peg.102 and peg.105 and peg.106 and peg.107 and peg.108 and peg.109 and peg.11 and peg.110 and peg.111 and peg.112 and peg.113 and peg.114 and peg.115 and peg.116 and peg.117 and peg.118 and peg.119 and peg.120 and peg.121 and peg.122 and peg.123 and peg.124 and peg.125 and peg.130 and peg.131 and peg.132 and peg.134 and peg.138 and peg.139 and peg.2002 and peg.2006 and peg.2195 and peg.295 and peg.296 and peg.297 and peg.3120 and peg.33 and peg.3617 and peg.3636 and peg.3648 and peg.3652 and peg.3666 and peg.3674 and peg.368 and peg.3730 and peg.4185 and peg.4198 and peg.4220 and peg.4263 and peg.4316 and peg.4318 and peg.4331 and peg.4433 and peg.4434 and peg.4435 and peg.4534 and peg.4537 and peg.4613 and peg.5159 and peg.5191 and peg.5292 and peg.5295 and peg.5297 and peg.5311 and peg.59 and peg.73 and peg.83 and peg.85 and peg.94 and peg.95 and peg.96) or (peg.101 and peg.102 and peg.105 and peg.106 and peg.107 and peg.108 and peg.109 and peg.11 and peg.110 and peg.111 and peg.112 and peg.113 and peg.114 and peg.115 and peg.116 and peg.117 and peg.118 and peg.119 and peg.120 and peg.121 and peg.122 and peg.123 and peg.124 and peg.125 and peg.130 and peg.131 and peg.132 and peg.134 and peg.138 and peg.139 and peg.2002 and peg.2006 and peg.2195 and peg.295 and peg.296 and peg.297 and peg.3120 and peg.33 and peg.3617 and peg.3636 and peg.3648 and peg.3652 and peg.3666 and peg.3674 and peg.368 and peg.3730 and peg.4185 and peg.4198 and peg.4220 and peg.4263 and peg.4316 and peg.4318 and peg.4331 and peg.4433 and peg.4434 and peg.4435 and peg.4534 and peg.4613 and peg.4918 and peg.5159 and peg.5191 and peg.5292 and peg.5295 and peg.5297 and peg.5311 and peg.59 and peg.73 and peg.83 and peg.85 and peg.94 and peg.95 and peg.96) or (peg.101 and peg.102 and peg.105 and peg.106 and peg.107 and peg.108 and peg.109 and peg.11 and peg.110 and peg.111 and peg.112 and peg.113 and peg.114 and peg.115 and peg.116 and peg.117 and peg.118 and peg.119 and peg.120 and peg.121 and peg.122 and peg.123 and peg.124 and peg.125 and peg.130 and peg.131 and peg.132 and peg.134 and peg.138 and peg.139 and peg.2002 and peg.2006 and peg.2195 and peg.295 and peg.296 and peg.297 and peg.3120 and peg.33 and peg.3617 and peg.3636 and peg.3648 and peg.3652 and peg.3666 and peg.3674 and peg.368 and peg.3730 and peg.4185 and peg.4198 and peg.4263 and peg.4316 and peg.4318 and peg.4331 and peg.4433 and peg.4434 and peg.4435 and peg.4534 and peg.4537 and peg.4613 and peg.5159 and peg.5191 and peg.5292 and peg.5295 and peg.5297 and peg.5311 and peg.59 and peg.73 and peg.83 and peg.85 and peg.90 and peg.94 and peg.95 and peg.96) or (peg.101 and peg.102 and peg.105 and peg.106 and peg.107 and peg.108 and peg.109 and peg.11 and peg.110 and peg.111 and peg.112 and peg.113 and peg.114 and peg.115 and peg.116 and peg.117 and peg.118 and peg.119 and peg.120 and peg.121 and peg.122 and peg.123 and peg.124 and peg.125 and peg.130 and peg.131 and peg.132 and peg.134 and peg.138 and peg.139 and peg.2002 and peg.2006 and peg.2195 and peg.295 and peg.296 and peg.297 and peg.3120 and peg.33 and peg.3617 and peg.3636 and peg.3648 and peg.3652 and peg.3666 and peg.3674 and peg.368 and peg.3730 and peg.4185 and peg.4198 and peg.4263 and peg.4316 and peg.4318 and peg.4331 and peg.4433 and peg.4434 and peg.4435 and peg.4534 and peg.4613 and peg.4918 and peg.5159 and peg.5191 and peg.5292 and peg.5295 and peg.5297 and peg.5311 and peg.59 and peg.73 and peg.83 and peg.85 and peg.90 and peg.94 and peg.95 and peg.96) or (peg.101 and peg.102 and peg.105 and peg.106 and peg.107 and peg.108 and peg.109 and peg.11 and peg.110 and peg.111 and peg.112 and peg.113 and peg.114 and peg.115 and peg.116 and peg.117 and peg.118 and peg.119 and peg.120 and peg.121 and peg.122 and peg.123 and peg.124 and peg.125 and peg.130 and peg.131 and peg.132 and peg.134 and peg.138 and peg.139 and peg.2002 and peg.2006 and peg.295 and peg.296 and peg.297 and peg.3120 and peg.33 and peg.3617 and peg.3628 and peg.3636 and peg.3648 and peg.3652 and peg.3666 and peg.3674 and peg.3730 and peg.4143 and peg.4185 and peg.4198 and peg.4263 and peg.4316 and peg.4318 and peg.4331 and peg.4433 and peg.4434 and peg.4435 and peg.4448 and peg.4449 and peg.4451 and peg.4534 and peg.4537 and peg.4613 and peg.5159 and peg.5191 and peg.5292 and peg.5295 and peg.5297 and peg.5311 and peg.59 and peg.73 and peg.83 and peg.85 and peg.94 and peg.95 and peg.96) or (peg.101 and peg.102 and peg.105 and peg.106 and peg.107 and peg.108 and peg.109 and peg.11 and peg.110 and peg.111 and peg.112 and peg.113 and peg.114 and peg.115 and peg.116 and peg.117 and peg.118 and peg.119 and peg.120 and peg.121 and peg.122 and peg.123 and peg.124 and peg.125 and peg.130 and peg.131 and peg.132 and peg.134 and peg.138 and peg.139 and peg.2002 and peg.2006 and peg.295 and peg.296 and peg.297 and peg.3120 and peg.33 and peg.3617 and peg.3628 and peg.3636 and peg.3648 and peg.3652 and peg.3666 and peg.3674 and peg.3730 and peg.4143 and peg.4185 and peg.4198 and peg.4263 and peg.4316 and peg.4318 and peg.4331 and peg.4433 and peg.4434 and peg.4435 and peg.4448 and peg.4449 and peg.4451 and peg.4534 and peg.4613 and peg.4918 and peg.5159 and peg.5191 and peg.5292 and peg.5295 and peg.5297 and peg.5311 and peg.59 and peg.73 and peg.83 and peg.85 and peg.94 and peg.95 and peg.96) or (peg.101 and peg.102 and peg.105 and peg.106 and peg.107 and peg.108 and peg.109 and peg.11 and peg.110 and peg.111 and peg.112 and peg.113 and peg.114 and peg.115 and peg.116 and peg.117 and peg.118 and peg.119 and peg.120 and peg.121 and peg.122 and peg.123 and peg.124 and peg.125 and peg.130 and peg.131 and peg.132 and peg.134 and peg.138 and peg.139 and peg.2002 and peg.2006 and peg.295 and peg.296 and peg.297 and peg.3120 and peg.33 and peg.3617 and peg.3628 and peg.3636 and peg.3648 and peg.3652 and peg.3666 and peg.3674 and peg.3730 and peg.4185 and peg.4198 and peg.4220 and peg.4263 and peg.4316 and peg.4318 and peg.4331 and peg.4433 and peg.4434 and peg.4435 and peg.4448 and peg.4449 and peg.4451 and peg.4534 and peg.4537 and peg.4613 and peg.5159 and peg.5191 and peg.5292 and peg.5295 and peg.5297 and peg.5311 and peg.59 and peg.73 and peg.83 and peg.85 and peg.94 and peg.95 and peg.96) or (peg.101 and peg.102 and peg.105 and peg.106 and peg.107 and peg.108 and peg.109 and peg.11 and peg.110 and peg.111 and peg.112 and peg.113 and peg.114 and peg.115 and peg.116 and peg.117 and peg.118 and peg.119 and peg.120 and peg.121 and peg.122 and peg.123 and peg.124 and peg.125 and peg.130 and peg.131 and peg.132 and peg.134 and peg.138 and peg.139 and peg.2002 and peg.2006 and peg.295 and peg.296 and peg.297 and peg.3120 and peg.33 and peg.3617 and peg.3628 and peg.3636 and peg.3648 and peg.3652 and peg.3666 and peg.3674 and peg.3730 and peg.4185 and peg.4198 and peg.4220 and peg.4263 and peg.4316 and peg.4318 and peg.4331 and peg.4433 and peg.4434 and peg.4435 and peg.4448 and peg.4449 and peg.4451 and peg.4534 and peg.4613 and peg.4918 and peg.5159 and peg.5191 and peg.5292 and peg.5295 and peg.5297 and peg.5311 and peg.59 and peg.73 and peg.83 and peg.85 and peg.94 and peg.95 and peg.96) or (peg.101 and peg.102 and peg.105 and peg.106 and peg.107 and peg.108 and peg.109 and peg.11 and peg.110 and peg.111 and peg.112 and peg.113 and peg.114 and peg.115 and peg.116 and peg.117 and peg.118 and peg.119 and peg.120 and peg.121 and peg.122 and peg.123 and peg.124 and peg.125 and peg.130 and peg.131 and peg.132 and peg.134 and peg.138 and peg.139 and peg.2002 and peg.2006 and peg.295 and peg.296 and peg.297 and peg.3120 and peg.33 and peg.3617 and peg.3628 and peg.3636 and peg.3648 and peg.3652 and peg.3666 and peg.3674 and peg.3730 and peg.4185 and peg.4198 and peg.4263 and peg.4316 and peg.4318 and peg.4331 and peg.4433 and peg.4434 and peg.4435 and peg.4448 and peg.4449 and peg.4451 and peg.4534 and peg.4537 and peg.4613 and peg.5159 and peg.5191 and peg.5292 and peg.5295 and peg.5297 and peg.5311 and peg.59 and peg.73 and peg.83 and peg.85 and peg.90 and peg.94 and peg.95 and peg.96) or (peg.101 and peg.102 and peg.105 and peg.106 and peg.107 and peg.108 and peg.109 and peg.11 and peg.110 and peg.111 and peg.112 and peg.113 and peg.114 and peg.115 and peg.116 and peg.117 and peg.118 and peg.119 and peg.120 and peg.121 and peg.122 and peg.123 and peg.124 and peg.125 and peg.130 and peg.131 and peg.132 and peg.134 and peg.138 and peg.139 and peg.2002 and peg.2006 and peg.295 and peg.296 and peg.297 and peg.3120 and peg.33 and peg.3617 and peg.3628 and peg.3636 and peg.3648 and peg.3652 and peg.3666 and peg.3674 and peg.3730 and peg.4185 and peg.4198 and peg.4263 and peg.4316 and peg.4318 and peg.4331 and peg.4433 and peg.4434 and peg.4435 and peg.4448 and peg.4449 and peg.4451 and peg.4534 and peg.4613 and peg.4918 and peg.5159 and peg.5191 and peg.5292 and peg.5295 and peg.5297 and peg.5311 and peg.59 and peg.73 and peg.83 and peg.85 and peg.90 and peg.94 and peg.95 and peg.96) or (peg.101 and peg.102 and peg.105 and peg.106 and peg.107 and peg.108 and peg.109 and peg.11 and peg.110 and peg.111 and peg.112 and peg.113 and peg.114 and peg.115 and peg.116 and peg.117 and peg.118 and peg.119 and peg.120 and peg.121 and peg.122 and peg.123 and peg.124 and peg.125 and peg.130 and peg.131 and peg.132 and peg.134 and peg.138 and peg.139 and peg.2002 and peg.2006 and peg.295 and peg.296 and peg.297 and peg.3120 and peg.33 and peg.3617 and peg.3636 and peg.3648 and peg.3652 and peg.3666 and peg.3674 and peg.368 and peg.3730 and peg.4143 and peg.4185 and peg.4198 and peg.4263 and peg.4316 and peg.4318 and peg.4331 and peg.4433 and peg.4434 and peg.4435 and peg.4448 and peg.4449 and peg.4451 and peg.4534 and peg.4537 and peg.4613 and peg.5159 and peg.5191 and peg.5292 and peg.5295 and peg.5297 and peg.5311 and peg.59 and peg.73 and peg.83 and peg.85 and peg.94 and peg.95 and peg.96) or (peg.101 and peg.102 and peg.105 and peg.106 and peg.107 and peg.108 and peg.109 and peg.11 and peg.110 and peg.111 and peg.112 and peg.113 and peg.114 and peg.115 and peg.116 and peg.117 and peg.118 and peg.119 and peg.120 and peg.121 and peg.122 and peg.123 and peg.124 and peg.125 and peg.130 and peg.131 and peg.132 and peg.134 and peg.138 and peg.139 and peg.2002 and peg.2006 and peg.295 and peg.296 and peg.297 and peg.3120 and peg.33 and peg.3617 and peg.3636 and peg.3648 and peg.3652 and peg.3666 and peg.3674 and peg.368 and peg.3730 and peg.4143 and peg.4185 and peg.4198 and peg.4263 and peg.4316 and peg.4318 and peg.4331 and peg.4433 and peg.4434 and peg.4435 and peg.4448 and peg.4449 and peg.4451 and peg.4534 and peg.4613 and peg.4918 and peg.5159 and peg.5191 and peg.5292 and peg.5295 and peg.5297 and peg.5311 and peg.59 and peg.73 and peg.83 and peg.85 and peg.94 and peg.95 and peg.96) or (peg.101 and peg.102 and peg.105 and peg.106 and peg.107 and peg.108 and peg.109 and peg.11 and peg.110 and peg.111 and peg.112 and peg.113 and peg.114 and peg.115 and peg.116 and peg.117 and peg.118 and peg.119 and peg.120 and peg.121 and peg.122 and peg.123 and peg.124 and peg.125 and peg.130 and peg.131 and peg.132 and peg.134 and peg.138 and peg.139 and peg.2002 and peg.2006 and peg.295 and peg.296 and peg.297 and peg.3120 and peg.33 and peg.3617 and peg.3636 and peg.3648 and peg.3652 and peg.3666 and peg.3674 and peg.368 and peg.3730 and peg.4185 and peg.4198 and peg.4220 and peg.4263 and peg.4316 and peg.4318 and peg.4331 and peg.4433 and peg.4434 and peg.4435 and peg.4448 and peg.4449 and peg.4451 and peg.4534 and peg.4537 and peg.4613 and peg.5159 and peg.5191 and peg.5292 and peg.5295 and peg.5297 and peg.5311 and peg.59 and peg.73 and peg.83 and peg.85 and peg.94 and peg.95 and peg.96) or (peg.101 and peg.102 and peg.105 and peg.106 and peg.107 and peg.108 and peg.109 and peg.11 and peg.110 and peg.111 and peg.112 and peg.113 and peg.114 and peg.115 and peg.116 and peg.117 and peg.118 and peg.119 and peg.120 and peg.121 and peg.122 and peg.123 and peg.124 and peg.125 and peg.130 and peg.131 and peg.132 and peg.134 and peg.138 and peg.139 and peg.2002 and peg.2006 and peg.295 and peg.296 and peg.297 and peg.3120 and peg.33 and peg.3617 and peg.3636 and peg.3648 and peg.3652 and peg.3666 and peg.3674 and peg.368 and peg.3730 and peg.4185 and peg.4198 and peg.4220 and peg.4263 and peg.4316 and peg.4318 and peg.4331 and peg.4433 and peg.4434 and peg.4435 and peg.4448 and peg.4449 and peg.4451 and peg.4534 and peg.4613 and peg.4918 and peg.5159 and peg.5191 and peg.5292 and peg.5295 and peg.5297 and peg.5311 and peg.59 and peg.73 and peg.83 and peg.85 and peg.94 and peg.95 and peg.96) or (peg.101 and peg.102 and peg.105 and peg.106 and peg.107 and peg.108 and peg.109 and peg.11 and peg.110 and peg.111 and peg.112 and peg.113 and peg.114 and peg.115 and peg.116 and peg.117 and peg.118 and peg.119 and peg.120 and peg.121 and peg.122 and peg.123 and peg.124 and peg.125 and peg.130 and peg.131 and peg.132 and peg.134 and peg.138 and peg.139 and peg.2002 and peg.2006 and peg.295 and peg.296 and peg.297 and peg.3120 and peg.33 and peg.3617 and peg.3636 and peg.3648 and peg.3652 and peg.3666 and peg.3674 and peg.368 and peg.3730 and peg.4185 and peg.4198 and peg.4263 and peg.4316 and peg.4318 and peg.4331 and peg.4433 and peg.4434 and peg.4435 and peg.4448 and peg.4449 and peg.4451 and peg.4534 and peg.4537 and peg.4613 and peg.5159 and peg.5191 and peg.5292 and peg.5295 and peg.5297 and peg.5311 and peg.59 and peg.73 and peg.83 and peg.85 and peg.90 and peg.94 and peg.95 and peg.96) or (peg.101 and peg.102 and peg.105 and peg.106 and peg.107 and peg.108 and peg.109 and peg.11 and peg.110 and peg.111 and peg.112 and peg.113 and peg.114 and peg.115 and peg.116 and peg.117 and peg.118 and peg.119 and peg.120 and peg.121 and peg.122 and peg.123 and peg.124 and peg.125 and peg.130 and peg.131 and peg.132 and peg.134 and peg.138 and peg.139 and peg.2002 and peg.2006 and peg.295 and peg.296 and peg.297 and peg.3120 and peg.33 and peg.3617 and peg.3636 and peg.3648 and peg.3652 and peg.3666 and peg.3674 and peg.368 and peg.3730 and peg.4185 and peg.4198 and peg.4263 and peg.4316 and peg.4318 and peg.4331 and peg.4433 and peg.4434 and peg.4435 and peg.4448 and peg.4449 and peg.4451 and peg.4534 and peg.4613 and peg.4918 and peg.5159 and peg.5191 and peg.5292 and peg.5295 and peg.5297 and peg.5311 and peg.59 and peg.73 and peg.83 and peg.85 and peg.90 and peg.94 and peg.95 and peg.96) or (peg.101 and peg.102 and peg.105 and peg.106 and peg.107 and peg.108 and peg.109 and peg.11 and peg.110 and peg.111 and peg.112 and peg.113 and peg.114 and peg.115 and peg.116 and peg.117 and peg.118 and peg.119 and peg.120 and peg.121 and peg.122 and peg.123 and peg.124 and peg.125 and peg.130 and peg.131 and peg.132 and peg.134 and peg.138 and peg.139 and peg.2002 and peg.2195 and peg.295 and peg.296 and peg.297 and peg.3090 and peg.3120 and peg.33 and peg.3617 and peg.3628 and peg.3636 and peg.3648 and peg.3652 and peg.3666 and peg.3674 and peg.3730 and peg.4143 and peg.4185 and peg.4198 and peg.4263 and peg.4316 and peg.4318 and peg.4331 and peg.4433 and peg.4434 and peg.4435 and peg.4534 and peg.4537 and peg.4613 and peg.5159 and peg.5191 and peg.5292 and peg.5295 and peg.5297 and peg.5311 and peg.59 and peg.73 and peg.83 and peg.85 and peg.94 and peg.95 and peg.96) or (peg.101 and peg.102 and peg.105 and peg.106 and peg.107 and peg.108 and peg.109 and peg.11 and peg.110 and peg.111 and peg.112 and peg.113 and peg.114 and peg.115 and peg.116 and peg.117 and peg.118 and peg.119 and peg.120 and peg.121 and peg.122 and peg.123 and peg.124 and peg.125 and peg.130 and peg.131 and peg.132 and peg.134 and peg.138 and peg.139 and peg.2002 and peg.2195 and peg.295 and peg.296 and peg.297 and peg.3090 and peg.3120 and peg.33 and peg.3617 and peg.3628 and peg.3636 and peg.3648 and peg.3652 and peg.3666 and peg.3674 and peg.3730 and peg.4143 and peg.4185 and peg.4198 and peg.4263 and peg.4316 and peg.4318 and peg.4331 and peg.4433 and peg.4434 and peg.4435 and peg.4534 and peg.4613 and peg.4918 and peg.5159 and peg.5191 and peg.5292 and peg.5295 and peg.5297 and peg.5311 and peg.59 and peg.73 and peg.83 and peg.85 and peg.94 and peg.95 and peg.96) or (peg.101 and peg.102 and peg.105 and peg.106 and peg.107 and peg.108 and peg.109 and peg.11 and peg.110 and peg.111 and peg.112 and peg.113 and peg.114 and peg.115 and peg.116 and peg.117 and peg.118 and peg.119 and peg.120 and peg.121 and peg.122 and peg.123 and peg.124 and peg.125 and peg.130 and peg.131 and peg.132 and peg.134 and peg.138 and peg.139 and peg.2002 and peg.2195 and peg.295 and peg.296 and peg.297 and peg.3090 and peg.3120 and peg.33 and peg.3617 and peg.3628 and peg.3636 and peg.3648 and peg.3652 and peg.3666 and peg.3674 and peg.3730 and peg.4185 and peg.4198 and peg.4220 and peg.4263 and peg.4316 and peg.4318 and peg.4331 and peg.4433 and peg.4434 and peg.4435 and peg.4534 and peg.4537 and peg.4613 and peg.5159 and peg.5191 and peg.5292 and peg.5295 and peg.5297 and peg.5311 and peg.59 and peg.73 and peg.83 and peg.85 and peg.94 and peg.95 and peg.96) or (peg.101 and peg.102 and peg.105 and peg.106 and peg.107 and peg.108 and peg.109 and peg.11 and peg.110 and peg.111 and peg.112 and peg.113 and peg.114 and peg.115 and peg.116 and peg.117 and peg.118 and peg.119 and peg.120 and peg.121 and peg.122 and peg.123 and peg.124 and peg.125 and peg.130 and peg.131 and peg.132 and peg.134 and peg.138 and peg.139 and peg.2002 and peg.2195 and peg.295 and peg.296 and peg.297 and peg.3090 and peg.3120 and peg.33 and peg.3617 and peg.3628 and peg.3636 and peg.3648 and peg.3652 and peg.3666 and peg.3674 and peg.3730 and peg.4185 and peg.4198 and peg.4220 and peg.4263 and peg.4316 and peg.4318 and peg.4331 and peg.4433 and peg.4434 and peg.4435 and peg.4534 and peg.4613 and peg.4918 and peg.5159 and peg.5191 and peg.5292 and peg.5295 and peg.5297 and peg.5311 and peg.59 and peg.73 and peg.83 and peg.85 and peg.94 and peg.95 and peg.96) or (peg.101 and peg.102 and peg.105 and peg.106 and peg.107 and peg.108 and peg.109 and peg.11 and peg.110 and peg.111 and peg.112 and peg.113 and peg.114 and peg.115 and peg.116 and peg.117 and peg.118 and peg.119 and peg.120 and peg.121 and peg.122 and peg.123 and peg.124 and peg.125 and peg.130 and peg.131 and peg.132 and peg.134 and peg.138 and peg.139 and peg.2002 and peg.2195 and peg.295 and peg.296 and peg.297 and peg.3090 and peg.3120 and peg.33 and peg.3617 and peg.3628 and peg.3636 and peg.3648 and peg.3652 and peg.3666 and peg.3674 and peg.3730 and peg.4185 and peg.4198 and peg.4263 and peg.4316 and peg.4318 and peg.4331 and peg.4433 and peg.4434 and peg.4435 and peg.4534 and peg.4537 and peg.4613 and peg.5159 and peg.5191 and peg.5292 and peg.5295 and peg.5297 and peg.5311 and peg.59 and peg.73 and peg.83 and peg.85 and peg.90 and peg.94 and peg.95 and peg.96) or (peg.101 and peg.102 and peg.105 and peg.106 and peg.107 and peg.108 and peg.109 and peg.11 and peg.110 and peg.111 and peg.112 and peg.113 and peg.114 and peg.115 and peg.116 and peg.117 and peg.118 and peg.119 and peg.120 and peg.121 and peg.122 and peg.123 and peg.124 and peg.125 and peg.130 and peg.131 and peg.132 and peg.134 and peg.138 and peg.139 and peg.2002 and peg.2195 and peg.295 and peg.296 and peg.297 and peg.3090 and peg.3120 and peg.33 and peg.3617 and peg.3628 and peg.3636 and peg.3648 and peg.3652 and peg.3666 and peg.3674 and peg.3730 and peg.4185 and peg.4198 and peg.4263 and peg.4316 and peg.4318 and peg.4331 and peg.4433 and peg.4434 and peg.4435 and peg.4534 and peg.4613 and peg.4918 and peg.5159 and peg.5191 and peg.5292 and peg.5295 and peg.5297 and peg.5311 and peg.59 and peg.73 and peg.83 and peg.85 and peg.90 and peg.94 and peg.95 and peg.96) or (peg.101 and peg.102 and peg.105 and peg.106 and peg.107 and peg.108 and peg.109 and peg.11 and peg.110 and peg.111 and peg.112 and peg.113 and peg.114 and peg.115 and peg.116 and peg.117 and peg.118 and peg.119 and peg.120 and peg.121 and peg.122 and peg.123 and peg.124 and peg.125 and peg.130 and peg.131 and peg.132 and peg.134 and peg.138 and peg.139 and peg.2002 and peg.2195 and peg.295 and peg.296 and peg.297 and peg.3090 and peg.3120 and peg.33 and peg.3617 and peg.3636 and peg.3648 and peg.3652 and peg.3666 and peg.3674 and peg.368 and peg.3730 and peg.4143 and peg.4185 and peg.4198 and peg.4263 and peg.4316 and peg.4318 and peg.4331 and peg.4433 and peg.4434 and peg.4435 and peg.4534 and peg.4537 and peg.4613 and peg.5159 and peg.5191 and peg.5292 and peg.5295 and peg.5297 and peg.5311 and peg.59 and peg.73 and peg.83 and peg.85 and peg.94 and peg.95 and peg.96) or (peg.101 and peg.102 and peg.105 and peg.106 and peg.107 and peg.108 and peg.109 and peg.11 and peg.110 and peg.111 and peg.112 and peg.113 and peg.114 and peg.115 and peg.116 and peg.117 and peg.118 and peg.119 and peg.120 and peg.121 and peg.122 and peg.123 and peg.124 and peg.125 and peg.130 and peg.131 and peg.132 and peg.134 and peg.138 and peg.139 and peg.2002 and peg.2195 and peg.295 and peg.296 and peg.297 and peg.3090 and peg.3120 and peg.33 and peg.3617 and peg.3636 and peg.3648 and peg.3652 and peg.3666 and peg.3674 and peg.368 and peg.3730 and peg.4143 and peg.4185 and peg.4198 and peg.4263 and peg.4316 and peg.4318 and peg.4331 and peg.4433 and peg.4434 and peg.4435 and peg.4534 and peg.4613 and peg.4918 and peg.5159 and peg.5191 and peg.5292 and peg.5295 and peg.5297 and peg.5311 and peg.59 and peg.73 and peg.83 and peg.85 and peg.94 and peg.95 and peg.96) or (peg.101 and peg.102 and peg.105 and peg.106 and peg.107 and peg.108 and peg.109 and peg.11 and peg.110 and peg.111 and peg.112 and peg.113 and peg.114 and peg.115 and peg.116 and peg.117 and peg.118 and peg.119 and peg.120 and peg.121 and peg.122 and peg.123 and peg.124 and peg.125 and peg.130 and peg.131 and peg.132 and peg.134 and peg.138 and peg.139 and peg.2002 and peg.2195 and peg.295 and peg.296 and peg.297 and peg.3090 and peg.3120 and peg.33 and peg.3617 and peg.3636 and